Pathway: Biosynthesis of nucleotide sugars - Coniophora puteana
KEGG pathway cput01250
Organism: Coniophora puteana (Eukaryotes > Fungi > Basidiomycetes > Agaricomycetes)
Derived from the reference map by orthology, which does not show that the pathway is active here.
Class: Pathway map

UDP-GlcNAc biosynthesis, eukaryotes, Fru-6P => UDP-GlcNAc (module M00892, complete in this genome)
Step 1: D-Fructose 6-phosphate => D-Glucosamine 6-phosphate. L-Glutamine + D-Fructose 6-phosphate <=> L-Glutamate + D-Glucosamine 6-phosphate (R00768, EC 2.6.1.16). Catalysed by glutamine---fructose-6-phosphate transaminase (isomerizing): CONPUDRAFT_156620.
Step 2: D-Glucosamine 6-phosphate => N-Acetyl-D-glucosamine 6-phosphate. Acetyl-CoA + D-Glucosamine 6-phosphate <=> CoA + N-Acetyl-D-glucosamine 6-phosphate (R02058, EC 2.3.1.4). Catalysed by glucosamine-phosphate N-acetyltransferase: CONPUDRAFT_140026, CONPUDRAFT_147178, CONPUDRAFT_159055.
Step 3: N-Acetyl-D-glucosamine 6-phosphate <=> N-Acetyl-alpha-D-glucosamine 1-phosphate (R08193, EC 5.4.2.3). Catalysed by phosphoacetylglucosamine mutase: CONPUDRAFT_79004.
Step 4: N-Acetyl-alpha-D-glucosamine 1-phosphate => UDP-N-acetyl-alpha-D-glucosamine. UTP + N-Acetyl-alpha-D-glucosamine 1-phosphate <=> Diphosphate + UDP-N-acetyl-alpha-D-glucosamine (R00416, EC 2.7.7.23). Catalysed by UDP-N-acetylglucosamine/UDP-N-acetylgalactosamine diphosphorylase: CONPUDRAFT_141283.

UDP-Glc biosynthesis, Glc => UDP-Glc (module M00549, complete in this genome)
Step 1: alpha-D-Glucose => alpha-D-Glucose 6-phosphate. ATP + alpha-D-Glucose <=> ADP + alpha-D-Glucose 6-phosphate (R01786, EC 2.7.1.1). Catalysed by hexokinase: CONPUDRAFT_123456, CONPUDRAFT_82993, CONPUDRAFT_99077.
Step 2: alpha-D-Glucose 6-phosphate => D-Glucose 1-phosphate. D-Glucose 1-phosphate <=> alpha-D-Glucose 6-phosphate (R00959, EC 5.4.2.2). Catalysed by phosphoglucomutase: CONPUDRAFT_59135.
Step 3: D-Glucose 1-phosphate => UDP-glucose. UTP + D-Glucose 1-phosphate <=> Diphosphate + UDP-glucose (R00289, EC 2.7.7.9). Catalysed by UTP--glucose-1-phosphate uridylyltransferase: CONPUDRAFT_82719.

GDP-Man biosynthesis, Man => GDP-Man (module M01015, complete in this genome)
Step 1: D-Mannose => D-Mannose 6-phosphate. ATP + D-Mannose <=> ADP + D-Mannose 6-phosphate (R01326, EC 2.7.1.1). Catalysed by hexokinase: CONPUDRAFT_123456, CONPUDRAFT_82993, CONPUDRAFT_99077.
Step 2: D-Mannose 6-phosphate <=> D-Mannose 1-phosphate (R01818, EC 5.4.2.8). Catalysed by phosphomannomutase: CONPUDRAFT_107374, CONPUDRAFT_99843.
Step 3: D-Mannose 1-phosphate => GDP-mannose. GTP + D-Mannose 1-phosphate <=> Diphosphate + GDP-mannose (R00885, EC 2.7.7.13). Catalysed by mannose-1-phosphate guanylyltransferase: CONPUDRAFT_100931.

GDP-L-Fuc biosynthesis, GDP-Man => GDP-L-Fuc (module M01016, complete in this genome)
Step 1: GDP-mannose => GDP-4-dehydro-6-deoxy-D-mannose. GDP-mannose <=> GDP-4-dehydro-6-deoxy-D-mannose + H2O (R00888, EC 4.2.1.47). Catalysed by GDPmannose 4,6-dehydratase: CONPUDRAFT_155251.
Step 2: GDP-4-dehydro-6-deoxy-D-mannose => GDP-L-fucose. GDP-L-fucose + NADP+ <=> GDP-4-dehydro-6-deoxy-D-mannose + NADPH + H+ (R05692, EC 1.1.1.271). Catalysed by GDP-L-fucose synthase: CONPUDRAFT_106529.

UDP-Xyl/L-Ara biosynthesis, UDP-Glc => UDP-Xyl => UDP-L-Ala (module M00997, partly present)
Step 1: UDP-glucose => UDP-glucuronate. UDP-glucose + H2O + 2 NAD+ <=> UDP-glucuronate + 2 NADH + 2 H+ (R00286, EC 1.1.1.22). Catalysed by UDPglucose 6-dehydrogenase: CONPUDRAFT_83178.
Step 2: UDP-glucuronate => UDP-D-xylose. UDP-glucuronate <=> UDP-D-xylose + CO2 (R01384, EC 4.1.1.35). Catalysed by UDP-glucuronate decarboxylase: CONPUDRAFT_81933.
Step 3: UDP-D-xylose <=> UDP-L-arabinose. Reaction R01473. No gene is listed for this step.

Further reactions
* D-Fructose 6-phosphate <=> D-Mannose 6-phosphate. D-Mannose 6-phosphate <=> D-Fructose 6-phosphate (R00772, EC 5.3.1.8). Catalysed by mannose-6-phosphate isomerase: CONPUDRAFT_133260, CONPUDRAFT_164271.
* N-Acetyl-alpha-D-galactosamine 1-phosphate => UDP-N-acetyl-D-galactosamine. UTP + N-Acetyl-alpha-D-galactosamine 1-phosphate <=> Diphosphate + UDP-N-acetyl-D-galactosamine (R10183, EC 2.7.7.83). Catalysed by UDP-N-acetylglucosamine/UDP-N-acetylgalactosamine diphosphorylase: CONPUDRAFT_141283.
* myo-Inositol => D-Glucuronate. myo-Inositol + Oxygen <=> D-Glucuronate + H2O (R01184, EC 1.13.99.1). Catalysed by inositol oxygenase: CONPUDRAFT_167244.
* alpha-D-Galactose 1-phosphate => UDP-alpha-D-galactose. UDP-glucose + alpha-D-Galactose 1-phosphate <=> D-Glucose 1-phosphate + UDP-alpha-D-galactose (R00955, EC 2.7.7.12). Catalysed by UDPglucose--hexose-1-phosphate uridylyltransferase: CONPUDRAFT_135103.
* alpha-D-Glucose 6-phosphate <=> D-Fructose 6-phosphate (R13199, EC 5.3.1.9). Catalysed by glucose-6-phosphate isomerase: CONPUDRAFT_84514.
* D-Fructose => D-Fructose 6-phosphate. ATP + D-Fructose <=> ADP + D-Fructose 6-phosphate (R00760, EC 2.7.1.1). Catalysed by hexokinase: CONPUDRAFT_123456, CONPUDRAFT_82993, CONPUDRAFT_99077.
* D-Glucosamine => D-Glucosamine 6-phosphate. ATP + D-Glucosamine <=> ADP + D-Glucosamine 6-phosphate (R01961, EC 2.7.1.1). Catalysed by hexokinase: CONPUDRAFT_123456, CONPUDRAFT_82993, CONPUDRAFT_99077.
* N-Acetyl-D-galactosamine => N-Acetyl-alpha-D-galactosamine 1-phosphate. N-Acetyl-D-galactosamine + ATP <=> N-Acetyl-alpha-D-galactosamine 1-phosphate + ADP (R08967, EC 2.7.1.157). Catalysed by N-acetylgalactosamine kinase: CONPUDRAFT_50823.

Modules complete in this genome
* UDP-Glc biosynthesis, Glc => UDP-Glc (M00549)
* UDP-Gal biosynthesis, Gal => UDP-Gal (M00554)
* UDP-GlcNAc biosynthesis, eukaryotes, Fru-6P => UDP-GlcNAc (M00892)
* GDP-L-Fuc biosynthesis, GDP-Man => GDP-L-Fuc (M01016)
* GDP-Man biosynthesis, Man => GDP-Man (M01015)
* GDP-Man biosynthesis, Fru-6P => GDP-Man (M01000)
